A KEGG organism pathway
Organism: Streptococcus pyogenes MGAS6180 (serotype M28) (Prokaryotes > Bacteria > Bacilli > Streptococcus)
Projected from a reference pathway through KEGG orthologs, so not all of it need apply to this organism.

## Reactions
3-Methyl-2-oxobutanoic acid => L-Valine. L-Valine + 2-Oxoglutarate <=> 3-Methyl-2-oxobutanoic acid + L-Glutamate (R01214, EC 2.6.1.42). Catalysed by branched-chain amino acid aminotransferase: bcaT (M28_Spy0693).
(S)-3-Methyl-2-oxopentanoic acid => L-Isoleucine. L-Isoleucine + 2-Oxoglutarate <=> (S)-3-Methyl-2-oxopentanoic acid + L-Glutamate (R02199, EC 2.6.1.42). Catalysed by branched-chain amino acid aminotransferase: bcaT.
3-Methyl-2-oxobutanoic acid <=> L-Valine. L-Valine + Pyruvate <=> 3-Methyl-2-oxobutanoic acid + L-Alanine (R01215, EC 2.6.1.66). Catalysed by alanine-synthesizing transaminase: M28_Spy1502.
L-Leucine <=> 4-Methyl-2-oxopentanoate. L-Leucine + 2-Oxoglutarate <=> 4-Methyl-2-oxopentanoate + L-Glutamate (R01090, EC 2.6.1.42). Catalysed by branched-chain amino acid aminotransferase: bcaT.

The pathway described above: Valine, leucine and isoleucine biosynthesis - Streptococcus pyogenes MGAS6180 (serotype M28)
KEGG pathway spb00290
Class: Metabolism > Amino acid metabolism
